One subsystem of EMBL GEMs Bacillus pseudofirmus OF4, a genome-scale metabolic model of Bacillus pseudofirmus OF4: 4 reactions and 1 gene.
The model file names no subsystems; reactions are grouped by the subsystem or pathway that their identifiers have in BiGG, VMH, KEGG or MetaCyc, so a group may be only a fragment of its pathway.

- NADH + 2 Nitric oxide + 2 O2 => H+ + NAD+ + 2 Nitrate in the cytosol. Nitric oxide dioxygenase (EC 1.14.12.17), encoded by WP_012960666.1.
- NADPH + 2 Nitric oxide + 2 O2 => H+ + NADP+ + 2 Nitrate in the cytosol. Nitric oxide dioxygenase (EC 1.14.12.17), encoded by WP_012960666.1.
- 3 Ubiquinol-8 [cytosol] + 2 H+ [periplasm] + Nitrite [periplasm] => 3 Ubiquinone-8 [cytosol] + 2 H2O [periplasm] + Ammonium [periplasm]. Nitrite Reductase (Ubiquinole-8, periplasm), no gene assigned.
- 3 Menaquinol 8 [cytosol] + 2 H+ [periplasm] + Nitrite [periplasm] => 3 Menaquinone 8 [cytosol] + 2 H2O [periplasm] + Ammonium [periplasm]. Nitrite Reductase (Menaquinole-8, periplasm), no gene assigned.

Subsystem: Nitrogen metabolism